One subsystem of panAcidaminococcus (opencobra/cobratoolbox), a genome-scale metabolic model of an organism or community that the file does not name: 8 reactions and 11 genes.

reaction | equation | compartment | EC | gene rule | PMID
4-hydroxythreonine-4-phosphate dehydrogenase | 2-Amino-3-oxo-4-phosphonooxybutyrate + H+ -> 3-Amino-2-oxopropyl phosphate + CO2 | cytosol | - | - | -
Erythrose 4-phosphate dehydrogenase | D-Erythrose 4-phosphate + H2O + NAD+ <-> 4-Phospho-D-erythronate + 2 H+ + NADH | cytosol | 1.2.1.72 | 591001.3.peg.960 | -
Erythronate 4-phosphate (4per) dehydrogenase | 4-Phospho-D-erythronate + NAD+ <-> H+ + NADH + 2-Oxo-3-hydroxy-4-phosphobutanoate | cytosol | 1.1.1.290 | 591001.3.peg.1503 or 591001.3.peg.2025 or 591001.3.peg.2030 or 591001.3.peg.71 or 591001.3.peg.76 | -
O-Phospho-4-hydroxy-L-threonine:2-oxoglutarate aminotransferase | L-glutamate + 2-Oxo-3-hydroxy-4-phosphobutanoate <-> 2-Oxoglutarate + O-Phospho-4-hydroxy-L-threonine | cytosol | 2.6.1.52 | 591001.3.peg.236 | -
4-Hydroxy-L-threonine synthase | H2O + O-Phospho-4-hydroxy-L-threonine -> 4-Hydroxy-L-threonine + phosphate | cytosol | 4.2.3, 4.2.3.1 | g.2555.peg.169 | -
Pyridoxamine Kinase | ATP + Pyridoxamine -> ADP + H+ + Pyridoxamine 5-phosphate | cytosol | 2.7.1.35 | g.2555.peg.1394 or g.2555.peg.63 | -
Pyridoxal Kinase | ATP + Pyridoxal -> ADP + H+ + Pyridoxal 5-phosphate | cytosol | 2.7.1.35 | 591001.3.peg.816 | -
Pyridoxine Kinase | ATP + Pyridoxine -> ADP + H+ + Pyridoxine 5-phosphate | cytosol | 2.7.1.35 | g.2555.peg.1394 or g.2555.peg.63 | -

Genes: g.2555.peg.169, 591001.3.peg.960, 591001.3.peg.236, 591001.3.peg.1503, 591001.3.peg.2025, 591001.3.peg.2030, 591001.3.peg.71, 591001.3.peg.76, g.2555.peg.1394, g.2555.peg.63, 591001.3.peg.816

Subsystem: Vitamin B6 metabolism